Gut microbiome atlas model msp_0956: genome-scale metabolic model of Fusobacterium sp. clos 1 1 (metagenomic species pangenome msp_0956)
An automatically built model of a metagenomic species pangenome from the Human Gut Microbiome Atlas. It has no gene rules.

The model has 1341 reactions, 1324 metabolites and 0 genes. Metabolites by compartment: cytosol 1182, boundary 141, extracellularC 1.
The model file names no subsystems; reactions are grouped by the subsystem or pathway that their identifiers have in BiGG, VMH, KEGG or MetaCyc, so a group may be only a fragment of its pathway.

Subsystems (reactions, genes):
- Reactions with no subsystem: 375, 0
- Transport: 152, 0
- Exchange and demand reactions: 134, 0
- Purine metabolism: 48, 0
- Porphyrin and chlorophyll metabolism: 43, 0
- Pyrimidine metabolism: 38, 0
- Fatty acid biosynthesis: 34, 0
- Glycolysis / Gluconeogenesis: 17, 0
- Amino sugar and nucleotide sugar metabolism: 17, 0
- Terpenoid backbone biosynthesis: 17, 0
- Glycine, serine and threonine metabolism: 16, 0
- Lipopolysaccharide biosynthesis: 16, 0
- Aminoacyl-tRNA biosynthesis: 16, 0
- Cysteine and methionine metabolism: 15, 0
- Arginine and proline metabolism: 15, 0
- Starch and sucrose metabolism: 14, 0
- Alanine, aspartate and glutamate metabolism: 14, 0
- One carbon pool by folate: 14, 0
- Nicotinate and nicotinamide metabolism: 13, 0
- Glycerophospholipid metabolism: 13, 0
- Pyruvate metabolism: 12, 0
- Folate biosynthesis: 12, 0
- Thiamine metabolism: 11, 0
- Phenylalanine, tyrosine and tryptophan biosynthesis: 11, 0
- Pentose phosphate pathway: 11, 0
- Drug metabolism - other enzymes: 11, 0
- Riboflavin metabolism: 10, 0
- Fatty Acid Degradation: 10, 0
- Lysine biosynthesis: 10, 0
- Galactose metabolism: 9, 0
- Propanoate metabolism: 9, 0
- Butanoate metabolism: 9, 0
- Pantothenate and CoA biosynthesis: 8, 0
- Peptidoglycan biosynthesis: 8, 0
- Citrate cycle (TCA cycle): 7, 0
- Streptomycin biosynthesis: 7, 0
- Ubiquinone and other terpenoid-quinone biosynthesis: 7, 0
- Histidine metabolism: 7, 0
- Glutathione metabolism: 6, 0
- Nitrogen metabolism: 6, 0
- Pentose and glucuronate interconversions: 6, 0
- Lysine degradation: 6, 0
- Vitamin B6 metabolism: 5, 0
- Taurine and hypotaurine metabolism: 5, 0
- Sulfur metabolism: 5, 0
- Methane metabolism: 5, 0
- Fructose and mannose metabolism: 5, 0
- Biotin metabolism: 5, 0
- Selenocompound metabolism: 5, 0
- D-Glutamine and D-glutamate metabolism: 4, 0
- Glyoxylate and dicarboxylate metabolism: 4, 0
- Phenylalanine metabolism: 4, 0
- Glycerolipid metabolism: 4, 0
- Primary bile acid biosynthesis: 4, 0
- Benzoate degradation: 3, 0
- Aminobenzoate degradation: 3, 0
- alpha-Linolenic acid metabolism: 3, 0
- phytyl diphosphate biosynthesis: 3, 0
- C5-Branched dibasic acid metabolism: 2, 0
- D-Alanine metabolism: 2, 0
- beta-Alanine metabolism: 2, 0
- Phosphonate and phosphinate metabolism: 2, 0
- Carbon fixation in photosynthetic organisms: 2, 0
- Inositol phosphate metabolism: 2, 0
- Cyanoamino acid metabolism: 2, 0
- Sphingolipid metabolism: 2, 0
- Valine, leucine and isoleucine degradation: 2, 0
- Ether lipid metabolism: 2, 0
- Phenylpropanoid biosynthesis: 2, 0
- adenosylcobalamin biosynthesis II (aerobic): 2, 0
- Ascorbate and aldarate metabolism: 2, 0
- (aminomethyl)phosphonate degradation: 1, 0
- superoxide radicals degradation: 1, 0
- glucose and glucose-1-phosphate degradation: 1, 0
- Carbon fixation pathways in prokaryotes: 1, 0
- superpathway of chorismate metabolism: 1, 0
- beta-alanine biosynthesis II: 1, 0
- glycerol degradation V: 1, 0
- choline-O-sulfate degradation: 1, 0
- Fatty acid elongation: 1, 0
- Synthesis and degradation of ketone bodies: 1, 0
- superpathway of (Kdo)2-lipid A biosynthesis: 1, 0
- sedoheptulose bisphosphate bypass: 1, 0
- L-lysine biosynthesis I: 1, 0
- glycocholate metabolism (bacteria): 1, 0
- phenylmercury acetate degradation: 1, 0
- Tryptophan metabolism: 1, 0
- L-asparagine degradation III (mammalian): 1, 0
- D-Arginine and D-ornithine metabolism: 1, 0
- Styrene degradation: 1, 0
- poly(ribitol phosphate) wall teichoic acid biosynthesis I (B. subtilis): 1, 0
- acetyl-CoA fermentation to butanoate II: 1, 0
- Butirosin and neomycin biosynthesis: 1, 0
- Polyketide sugar unit biosynthesis: 1, 0
- Biosynthesis of ansamycins: 1, 0
- long-chain fatty acid activation: 1, 0
- N-Glycan biosynthesis: 1, 0
- Penicillin and cephalosporin biosynthesis: 1, 0
- UREA CYCLE: 1, 0
- Biosynthesis of unsaturated fatty acids: 1, 0
- superpathway of fatty acid biosynthesis II (plant): 1, 0
- superpathway of phospholipid biosynthesis I (bacteria): 1, 0
- sulfide oxidation III (persulfide dioxygenase): 1, 0
- ATP biosynthesis: 1, 0
- L-leucine degradation I: 1, 0

Biomass reaction Biomass_Bacteria: 54.613 H2O + 59.98 ATP + 0.001787 NAD + 4.5e-05 NADH + 0.000335 NADPH + 0.000112 NADP + 0.000168 CoA + 0.01128 NH3 + 0.000223 FAD + 0.000223 Pyridoxal phosphate + 0.000223 S-Adenosyl-L-methionine + 0.000279 Acetyl-CoA + 0.2557 L-Glutamate + 0.000223 Heme + 0.003008 Mn2+ + 0.5953 Glycine + 0.003008 Zn2+ + 0.4991 L-Alanine + 0.2091 GTP + 0.3334 L-Lysine + 0.2342 L-Aspartate + 0.000223 GSH + 0.00376 Sulfate + 0.2874 L-Arginine + 0.1298 CTP + 0.2557 L-Glutamine + 0.2097 L-Serine + 0.000223 TPP + 0.003008 Cu2+ + 0.1493 L-Methionine + 0.1401 UTP + 0.004512 Ca2+ + 0.05523 L-Tryptophan + 0.18 L-Phenylalanine + 0.134 L-Tyrosine + 3.1e-05 Malonyl-CoA + 9.8e-05 Succinyl-CoA + 0.08899 L-Cysteine + 0.000223 Tetrahydrofolate + 0.004512 Cl- + 0.4378 L-Leucine + 0.02481 dATP + 0.03327 Putrescine + 0.0921 L-Histidine + 0.000223 5-10-Methylenetetrahydrofolate + 0.2148 L-Proline + 0.2342 L-Asparagine + 0.003008 Co2+ + 0.4119 L-Valine + 0.2465 L-Threonine + 0.000223 10-Formyltetrahydrofolate + 0.000223 Chorismate + 0.000223 Riboflavin + 0.02561 dGTP + 0.007519 Mg + 0.006744 Spermidine + 0.2823 L-Isoleucine + 0.000223 5-Methyltetrahydrofolate + 0.02561 dCTP + 0.02481 TTP + 0.000223 Siroheme + 5.5e-05 Bactoprenyl diphosphate + 0.006767 Fe2+ + 0.006767 fe3 + 0.001345 two linked disacharide tripeptide murein units (uncrosslinked, middle of chain) + 0.000605 two disacharide linked murein units, tripeptide crosslinked tetrapeptide (A2pm->D-ala) (middle of chain) + 0.005381 two linked disacharide tetrapeptide murein units (uncrosslinked, middle of chain) + 0.005448 two disacharide linked murein units, tetrapeptide corsslinked tetrapeptide (A2pm->D-ala) (middle of chain) + 0.000673 three disacharide linked murein units (tetrapeptide crosslinked tetrapeptide (A2pm->D-ala) & tetrapeptide corsslinked tetrapeptide (A2pm->D-ala)) (middle of chain) => 59.81 ADP + 58.8062 Phosphate + 0.7498 PPi + 59.81 H+ + Biomass